Pathway: Metabolic pathways - Calothrix sp. PCC 6303 (part 5 of 7)
KEGG pathway calt01100
Organism: Calothrix sp. PCC 6303 (Prokaryotes > Bacteria > Cyanobacteriota > Calothrix)
The steps and any description are KEGG's general ones. This genome's genes are matched to them by orthology.

Further reactions:
- UDP-3-O-(3-hydroxytetradecanoyl)-D-glucosamine <=> UDP-2,3-bis(3-hydroxytetradecanoyl)glucosamine. UDP-3-O-(3-hydroxytetradecanoyl)-D-glucosamine + (3R)-3-Hydroxytetradecanoyl-[acyl-carrier protein] <=> UDP-2,3-bis(3-hydroxytetradecanoyl)glucosamine + Acyl-carrier protein (R04550, EC 2.3.1.191). Catalysed by UDP-3-O-[3-hydroxymyristoyl] glucosamine N-acyltransferase: Cal6303_5554.
- UDP-2,3-bis(3-hydroxytetradecanoyl)glucosamine + Lipid X <=> Lipid A disaccharide. UDP-2,3-bis(3-hydroxytetradecanoyl)glucosamine + Lipid X <=> UDP + Lipid A disaccharide (R04606, EC 2.4.1.182). Catalysed by lipid-A-disaccharide synthase: Cal6303_5405.
- Uridine <=> alpha-D-Ribose 1-phosphate. Uridine + Orthophosphate <=> Uracil + alpha-D-Ribose 1-phosphate (R01876, EC 2.4.2.3). Catalysed by uridine phosphorylase: Cal6303_1625.
- Chorismate <=> 4-Hydroxybenzoate. 4-Hydroxybenzoate + Pyruvate <=> Chorismate (R01302, EC 4.1.3.40). Catalysed by chorismate lyase: Cal6303_4858.
- 4-Hydroxybenzoate + all-trans-Polyprenyl diphosphate <=> 4-Hydroxy-3-polyprenylbenzoate. all-trans-Polyprenyl diphosphate + 4-Hydroxybenzoate <=> 4-Hydroxy-3-polyprenylbenzoate + Diphosphate (R05000, EC 2.5.1.39). Catalysed by 4-hydroxybenzoate polyprenyltransferase: Cal6303_0959.
- 4-Hydroxy-3-polyprenylbenzoate <=> 2-Polyprenylphenol. 2-Polyprenylphenol + CO2 <=> 4-Hydroxy-3-polyprenylbenzoate (R04985, EC 4.1.1.98). Catalysed by 4-hydroxy-3-polyprenylbenzoate decarboxylase: Cal6303_1049; flavin prenyltransferase: Cal6303_1086.
- 2-Polyprenyl-6-methoxyphenol <=> 2-Methoxy-6-all-trans-polyprenyl-1,4-benzoquinol. 2-Polyprenyl-6-methoxyphenol + Oxygen <=> 2-Methoxy-6-all-trans-polyprenyl-1,4-benzoquinol + H2O (R12658, EC 1.14.13.-). Catalysed by 2-octaprenyl-6-methoxyphenol hydroxylase: Cal6303_3828.
- Xylitol <=> D-Xylulose. Xylitol + NAD+ <=> D-Xylulose + NADH + H+ (R01896, EC 1.1.1.14). Catalysed by L-iditol 2-dehydrogenase: Cal6303_2086, Cal6303_3319.
- N-Succinyl-2-L-amino-6-oxoheptanedioate <=> N-Succinyl-LL-2,6-diaminoheptanedioate. N-Succinyl-LL-2,6-diaminoheptanedioate + 2-Oxoglutarate <=> N-Succinyl-2-L-amino-6-oxoheptanedioate + L-Glutamate (R04475, EC 2.6.1.17). Catalysed by acetylornithine/N-succinyldiaminopimelate aminotransferase: Cal6303_3806.
- L-Homocysteine <=> L-Methionine. 5-Methyltetrahydrofolate + L-Homocysteine <=> Tetrahydrofolate + L-Methionine (R00946, EC 2.1.1.13). Catalysed by 5-methyltetrahydrofolate--homocysteine methyltransferase: Cal6303_3820.
- Coproporphyrin III <=> Fe-coproporphyrin III. Fe-coproporphyrin III + 2 H+ <=> Coproporphyrin III + Fe2+ (R11329, EC 4.99.1.9). Catalysed by protoporphyrin/coproporphyrin ferrochelatase: Cal6303_2784, Cal6303_4083.
- (Z)-But-2-ene-1,2,3-tricarboxylate <=> (2S,3R)-3-Hydroxybutane-1,2,3-tricarboxylate. (2S,3R)-3-Hydroxybutane-1,2,3-tricarboxylate <=> (Z)-But-2-ene-1,2,3-tricarboxylate + H2O (R04425, EC 4.2.1.99). Catalysed by aconitate hydratase 2 / 2-methylisocitrate dehydratase: Cal6303_5027.
- L-Leucine <=> 4-Methyl-2-oxopentanoate. L-Leucine + 2-Oxoglutarate <=> 4-Methyl-2-oxopentanoate + L-Glutamate (R01090, EC 2.6.1.42). Catalysed by branched-chain amino acid aminotransferase: Cal6303_5497.
- Isopenicillin N <=> Penicillin N (R04147, EC 5.1.1.17). Catalysed by isopenicillin-N epimerase: Cal6303_1535.
- Oxaloacetate <=> L-Aspartate. L-Aspartate + 2-Oxoglutarate <=> Oxaloacetate + L-Glutamate (R00355, EC 2.6.1.1). Catalysed by aspartate aminotransferase: Cal6303_0072.
- Anthraniloyl-CoA <=> 2-Methylquinolin-4-ol. Anthraniloyl-CoA + 2 Malonyl-CoA <=> 2-Methylquinolin-4-ol + 3 CO2 + 3 CoA (R12049, EC 2.3.1.-). Catalysed by acyl carrier protein: Cal6303_4999.
- Indoleglycerol phosphate <=> Indole. Indoleglycerol phosphate <=> Indole + D-Glyceraldehyde 3-phosphate (R02340, EC 4.2.1.20). Catalysed by tryptophan synthase alpha chain: Cal6303_4042; tryptophan synthase beta chain: Cal6303_2098.
- Nitrogen <=> Ammonia. 16 ATP + Nitrogen + 8 Reduced ferredoxin + 8 H+ + 16 H2O <=> 16 Orthophosphate + 16 ADP + 8 Oxidized ferredoxin + 2 Ammonia + Hydrogen (R05185, EC 1.18.6.1). Catalysed by nitrogenase molybdenum-iron protein alpha chain: Cal6303_0238; nitrogenase iron protein NifH: Cal6303_0395; nitrogenase molybdenum-iron protein beta chain: Cal6303_0222.
- Acetate <=> Acetyl phosphate. ATP + Acetate <=> ADP + Acetyl phosphate (R00315, EC 2.7.2.1). Catalysed by acetate kinase: Cal6303_0052.
- Acetate <=> Acetyl-CoA. ATP + Acetate + CoA <=> AMP + Diphosphate + Acetyl-CoA (R00235, EC 6.2.1.1). Catalysed by acetyl-CoA synthetase: Cal6303_3347.
- 5,10-Methylenetetrahydrofolate <=> 5-Methyltetrahydrofolate. 5-Methyltetrahydrofolate + NAD+ <=> 5,10-Methylenetetrahydrofolate + NADH + H+ (R07168, EC 1.5.1.54). Catalysed by methylenetetrahydrofolate reductase (NADH): Cal6303_1016.
- 2-Oxo-3-hydroxy-4-phosphobutanoate <=> O-Phospho-4-hydroxy-L-threonine. O-Phospho-4-hydroxy-L-threonine + 2-Oxoglutarate <=> 2-Oxo-3-hydroxy-4-phosphobutanoate + L-Glutamate (R05085, EC 2.6.1.52). Catalysed by phosphoserine aminotransferase: Cal6303_0946.
- 3-Amino-2-oxopropyl phosphate <=> Pyridoxine phosphate. 3-Amino-2-oxopropyl phosphate + 1-Deoxy-D-xylulose 5-phosphate <=> Pyridoxine phosphate + Orthophosphate + 2 H2O (R05838, EC 2.6.99.2). Catalysed by pyridoxine 5-phosphate synthase: Cal6303_4684.
- Pyridoxine phosphate <=> Pyridoxal phosphate. Pyridoxine phosphate + Oxygen <=> Hydrogen peroxide + Pyridoxal phosphate (R00278, EC 1.4.3.5). Catalysed by pyridoxamine 5'-phosphate oxidase: Cal6303_3503, Cal6303_5061.
- 2-Dehydro-3-deoxy-6-phospho-D-gluconate <=> D-Glyceraldehyde 3-phosphate + Pyruvate (R05605, EC 4.1.2.14). Catalysed by 2-dehydro-3-deoxyphosphogluconate aldolase / (4S)-4-hydroxy-2-oxoglutarate aldolase: Cal6303_3248.
- Thiamin monophosphate <=> Thiamine. Thiamin monophosphate + H2O <=> Thiamine + Orthophosphate (R02135, EC 3.1.3.1, 3.1.3.100). Catalysed by alkaline phosphatase: Cal6303_2984; ribosome biogenesis GTPase / thiamine phosphate phosphatase: Cal6303_1790.
- 2-trans,6-trans-Farnesal <=> Farnesoic acid. 2-trans,6-trans-Farnesal + NAD+ + H2O <=> Farnesoic acid + NADH + H+ (R08146, EC 1.2.1.3). Catalysed by aldehyde dehydrogenase (NAD+): Cal6303_4914.
- 5-Amino-6-(1-D-ribitylamino)uracil <=> 5-Amino-5-(4-hydroxybenzyl)-6-(D-ribitylimino)-5,6-dihydrouracil. 5-Amino-6-(1-D-ribitylamino)uracil + L-Tyrosine + S-Adenosyl-L-methionine <=> 5-Amino-5-(4-hydroxybenzyl)-6-(D-ribitylimino)-5,6-dihydrouracil + Iminoglycine + L-Methionine + 5'-Deoxyadenosine (R12161, EC 2.5.1.147). Catalysed by 5-amino-6-(D-ribitylamino)uracil---L-tyrosine 4-hydroxyphenyl transferase: Cal6303_4393.
- 5-Amino-5-(4-hydroxybenzyl)-6-(D-ribitylimino)-5,6-dihydrouracil <=> 7,8-Didemethyl-8-hydroxy-5-deazariboflavin. 5-Amino-5-(4-hydroxybenzyl)-6-(D-ribitylimino)-5,6-dihydrouracil + S-Adenosyl-L-methionine <=> 7,8-Didemethyl-8-hydroxy-5-deazariboflavin + Ammonia + L-Methionine + 5'-Deoxyadenosine (R12162, EC 4.3.1.32). Catalysed by 7,8-didemethyl-8-hydroxy-5-deazariboflavin synthase: Cal6303_0714.
- 7,8-Diaminononanoate <=> Dethiobiotin. ATP + 7,8-Diaminononanoate + CO2 <=> ADP + Orthophosphate + Dethiobiotin (R03182, EC 6.3.3.3). Catalysed by dethiobiotin synthetase: Cal6303_1153.
- L-Threonine <=> 2-Oxobutanoate. L-Threonine <=> 2-Oxobutanoate + Ammonia (R00996, EC 4.3.1.19). Catalysed by threonine dehydratase: Cal6303_0487.
- 7,8-Dihydroneopterin 3'-triphosphate <=> 6-Pyruvoyltetrahydropterin. 7,8-Dihydroneopterin 3'-triphosphate <=> 6-Pyruvoyltetrahydropterin + Triphosphate (R04286, EC 4.2.3.12). Catalysed by 6-pyruvoyltetrahydropterin/6-carboxytetrahydropterin synthase: Cal6303_5493.
- (2R)-O-Phospho-3-sulfolactate <=> (2R)-3-Sulfolactate. (2R)-O-Phospho-3-sulfolactate + H2O <=> (2R)-3-Sulfolactate + Orthophosphate (R05789, EC 3.1.3.71). Catalysed by 2-phosphosulfolactate phosphatase: Cal6303_4263.
- L-Aspartate 4-semialdehyde <=> L-2,4-Diaminobutanoate. L-Glutamate + L-Aspartate 4-semialdehyde <=> 2-Oxoglutarate + L-2,4-Diaminobutanoate (R06977, EC 2.6.1.76). Catalysed by diaminobutyrate-2-oxoglutarate transaminase: Cal6303_2600.
- L-Tyrosine <=> 3-(4-Hydroxyphenyl)pyruvate. L-Tyrosine + 2-Oxoglutarate <=> 3-(4-Hydroxyphenyl)pyruvate + L-Glutamate (R00734, EC 2.6.1.1, 2.6.1.9). Catalysed by aspartate aminotransferase: Cal6303_0072; histidinol-phosphate aminotransferase: Cal6303_5220.
- 3-(4-Hydroxyphenyl)pyruvate <=> Homogentisate. 3-(4-Hydroxyphenyl)pyruvate + Oxygen <=> Homogentisate + CO2 (R02521, EC 1.13.11.27). Catalysed by 4-hydroxyphenylpyruvate dioxygenase: Cal6303_0145.
- L-Serine <=> Pyruvate. L-Serine <=> Pyruvate + Ammonia (R00220, EC 4.3.1.19). Catalysed by threonine dehydratase: Cal6303_0487.
- 3-Aminopropanal <=> beta-Alanine. 3-Aminopropanal + NAD+ + H2O <=> beta-Alanine + NADH + H+ (R00904, EC 1.2.1.3). Catalysed by aldehyde dehydrogenase (NAD+): Cal6303_4914.
- D-Glucose 1-phosphate <=> CDP-glucose. CTP + D-Glucose 1-phosphate <=> Diphosphate + CDP-glucose (R00956, EC 2.7.7.33). Catalysed by glucose-1-phosphate cytidylyltransferase: Cal6303_1817.
- L-Histidine <=> Hercynine. L-Histidine + 3 S-Adenosyl-L-methionine + H+ <=> Hercynine + 3 S-Adenosyl-L-homocysteine (R01169, EC 2.1.1.44). Catalysed by L-histidine Nalpha-methyltransferase: Cal6303_3625.
- Decaprenol phosphate + UDP-N-acetyl-D-glucosamine <=> GlcNAc-pyrophosphoryldecaprenol. UDP-N-acetyl-D-glucosamine + Decaprenol phosphate <=> UMP + GlcNAc-pyrophosphoryldecaprenol (R12075, EC 2.7.8.35). Catalysed by UDP-GlcNAc:undecaprenyl-phosphate/decaprenyl-phosphate GlcNAc-1-phosphate transferase: Cal6303_1675.
- 1D-myo-Inositol 3-phosphate <=> myo-Inositol. 1D-myo-Inositol 3-phosphate + H2O <=> myo-Inositol + Orthophosphate (R01187, EC 3.1.3.25). Catalysed by myo-inositol-1(or 4)-monophosphatase: Cal6303_0548, Cal6303_4378.
- UDP-alpha-D-galactose <=> UDP-glucose. UDP-glucose <=> UDP-alpha-D-galactose (R00291, EC 5.1.3.2). Catalysed by UDP-glucose 4-epimerase: Cal6303_3091, Cal6303_4135, Cal6303_4461.
- 2,5-Dioxopentanoate <=> 2-Oxoglutarate. 2,5-Dioxopentanoate + NADP+ + H2O <=> 2-Oxoglutarate + NADPH + H+ (R00264, EC 1.2.1.3). Catalysed by aldehyde dehydrogenase (NAD+): Cal6303_4914.
- (S)-1-Pyrroline-5-carboxylate <=> L-Proline. L-Proline + NAD+ <=> (S)-1-Pyrroline-5-carboxylate + NADH + H+ (R01248, EC 1.5.1.2). Catalysed by pyrroline-5-carboxylate reductase: Cal6303_5587.
- 1,6-Anhydro-N-acetyl-beta-muramate <=> N-Acetylmuramic acid 6-phosphate. ATP + 1,6-Anhydro-N-acetyl-beta-muramate + H2O <=> ADP + N-Acetylmuramic acid 6-phosphate (R12755, EC 2.7.1.170). Catalysed by anhydro-N-acetylmuramic acid kinase: Cal6303_1149.
- Succinate semialdehyde <=> Succinate. Succinate semialdehyde + NAD+ + H2O <=> Succinate + NADH + H+ (R00713, EC 1.2.1.16). Catalysed by succinate-semialdehyde dehydrogenase / glutarate-semialdehyde dehydrogenase: Cal6303_3808.
- Succinate semialdehyde <=> Succinate. Succinate semialdehyde + NADP+ + H2O <=> Succinate + NADPH + H+ (R00714, EC 1.2.1.16, 1.2.1.79). Catalysed by succinate-semialdehyde dehydrogenase / glutarate-semialdehyde dehydrogenase: Cal6303_3808.
- L-Arogenate <=> L-Tyrosine. L-Arogenate + NADP+ <=> L-Tyrosine + CO2 + NADPH + H+ (R00733, EC 1.3.1.78). Catalysed by arogenate dehydrogenase (NADP+): Cal6303_4074.
- Phosphatidate <=> CDP-diacylglycerol. CTP + Phosphatidate <=> Diphosphate + CDP-diacylglycerol (R01799, EC 2.7.7.41). Catalysed by phosphatidate cytidylyltransferase: Cal6303_5136.
- L-Arogenate <=> L-Phenylalanine. L-Arogenate <=> L-Phenylalanine + H2O + CO2 (R00691, EC 4.2.1.51). Catalysed by prephenate dehydratase: Cal6303_1515.
- UDP-glucuronate <=> UDP-D-xylose. UDP-glucuronate <=> UDP-D-xylose + CO2 (R01384, EC 4.1.1.35). Catalysed by UDP-glucuronate decarboxylase: Cal6303_5607.
- UDP-glucose <=> UDP-6-sulfoquinovose. UDP-glucose + Sulfite <=> UDP-6-sulfoquinovose + H2O (R05775, EC 3.13.1.1). Catalysed by UDP-sulfoquinovose synthase: Cal6303_5414.
- gamma-L-Glutamyl-L-cysteine <=> Glutathione. ATP + gamma-L-Glutamyl-L-cysteine + Glycine <=> ADP + Orthophosphate + Glutathione (R00497, EC 6.3.2.3). Catalysed by glutathione synthase: Cal6303_3802.
- 2-Methyl-6-solanyl-1,4-benzoquinol <=> Plastoquinol-9. S-Adenosyl-L-methionine + 2-Methyl-6-solanyl-1,4-benzoquinol <=> S-Adenosyl-L-homocysteine + Plastoquinol-9 (R10709, EC 2.1.1.295). Catalysed by MPBQ/MSBQ methyltransferase: Cal6303_4397.
- GDP-4-dehydro-6-deoxy-D-mannose <=> GDP-L-fucose. GDP-L-fucose + NADP+ <=> GDP-4-dehydro-6-deoxy-D-mannose + NADPH + H+ (R05692, EC 1.1.1.271). Catalysed by GDP-L-fucose synthase: Cal6303_3296.
- UDP-N-acetyl-alpha-D-glucosamine <=> UDP-N-acetyl-D-mannosamine (R00420, EC 5.1.3.14). Catalysed by UDP-N-acetylglucosamine 2-epimerase (non-hydrolysing): Cal6303_1927.
- Hexadecanoic acid <=> Palmitoyl-CoA. ATP + Hexadecanoic acid + CoA <=> AMP + Palmitoyl-CoA + Diphosphate (R01280, EC 6.2.1.3). Catalysed by long-chain-fatty-acid---CoA ligase: Cal6303_2413, Cal6303_4625.
- Ubiquinone + NADH + H+ => Ubiquinol + NAD+. Ubiquinone + NADH + H+ + 4 H+ <=> Ubiquinol + NAD+ + 4 H+ (R11945, EC 7.1.1.2). Catalysed by NAD(P)H-quinone oxidoreductase subunit 1: Cal6303_4632; NAD(P)H-quinone oxidoreductase subunit 2: Cal6303_3783; NAD(P)H-quinone oxidoreductase subunit 3: Cal6303_0832; NAD(P)H-quinone oxidoreductase subunit 4: Cal6303_0697, Cal6303_1775, Cal6303_1876, Cal6303_3014, Cal6303_3839; NAD(P)H-quinone oxidoreductase subunit 4L: Cal6303_4629; NAD(P)H-quinone oxidoreductase subunit 5: Cal6303_0696, Cal6303_1774, Cal6303_3013; NAD(P)H-quinone oxidoreductase subunit 6: Cal6303_4630; NAD(P)H-quinone oxidoreductase subunit H: Cal6303_4306; NAD(P)H-quinone oxidoreductase subunit I: Cal6303_4631; NAD(P)H-quinone oxidoreductase subunit J: Cal6303_0834; NAD(P)H-quinone oxidoreductase subunit K: Cal6303_0103, Cal6303_0833; NAD(P)H-quinone oxidoreductase subunit L: Cal6303_4040; NAD(P)H-quinone oxidoreductase subunit M: Cal6303_1266; NAD(P)H-quinone oxidoreductase subunit N: Cal6303_5391.
- D-Ribose 5-phosphate <=> 5-Phospho-alpha-D-ribose 1-diphosphate. ATP + D-Ribose 5-phosphate <=> AMP + 5-Phospho-alpha-D-ribose 1-diphosphate (R01049, EC 2.7.6.1). Catalysed by ribose-phosphate pyrophosphokinase: Cal6303_1151.
- Plastoquinol + Oxidized plastocyanin => Plastoquinone + Reduced plastocyanin. Plastoquinol + 2 Oxidized plastocyanin + 2 H+ <=> Plastoquinone + 2 Reduced plastocyanin + 4 H+ (R03817, EC 7.1.1.6). Catalysed by cytochrome b6-f complex iron-sulfur subunit: Cal6303_0510, Cal6303_1119, Cal6303_4398.
- Plastoquinone + H2O => Plastoquinol + Oxygen. 2 H2O + 2 Plastoquinone + 4 hn <=> Oxygen + 2 Plastoquinol (R09503, EC 1.10.3.9). Catalysed by photosystem II P680 reaction center D1 protein: Cal6303_0627, Cal6303_0711, Cal6303_4566, Cal6303_4567; photosystem II P680 reaction center D2 protein: Cal6303_1403, Cal6303_3255.
- Reduced plastocyanin + Oxidized ferredoxin => Oxidized plastocyanin + Reduced ferredoxin. Reduced plastocyanin + Oxidized ferredoxin + hn <=> Oxidized plastocyanin + Reduced ferredoxin (R09542, EC 1.97.1.12). Catalysed by photosystem I P700 chlorophyll a apoprotein A1: Cal6303_0794; photosystem I P700 chlorophyll a apoprotein A2: Cal6303_0795; photosystem I iron-sulfur center: Cal6303_1257.
- 2-Oxoadipate <=> Glutaryl-CoA. 2-Oxoadipate + CoA + NAD+ <=> Glutaryl-CoA + CO2 + NADH + H+ (R01933, EC 1.2.1.-). Catalysed by dihydrolipoyl dehydrogenase: Cal6303_4192.
- Malonyl-[acyl-carrier protein] + Hexadecanoyl-[acp] <=> 3-Oxostearoyl-[acp]. Hexadecanoyl-[acp] + Malonyl-[acyl-carrier protein] <=> 3-Oxostearoyl-[acp] + Acyl-carrier protein + CO2 (R07762, EC 2.3.1.179). Catalysed by 3-oxoacyl-[acyl-carrier-protein] synthase II: Cal6303_4601, Cal6303_5000.
- 3-Oxostearoyl-[acp] <=> (3R)-3-Hydroxyoctadecanoyl-[acyl-carrier protein]. 3-Oxostearoyl-[acp] + NADPH + H+ <=> (3R)-3-Hydroxyoctadecanoyl-[acyl-carrier protein] + NADP+ (R07763, EC 1.1.1.100). Catalysed by 3-oxoacyl-[acyl-carrier protein] reductase: Cal6303_1488.
- (3R)-3-Hydroxyoctadecanoyl-[acyl-carrier protein] <=> (2E)-Octadecenoyl-[acp]. (3R)-3-Hydroxyoctadecanoyl-[acyl-carrier protein] <=> (2E)-Octadecenoyl-[acp] + H2O (R07764, EC 2.3.1.-, 4.2.1.-). Catalysed by 3-hydroxyacyl-[acyl-carrier-protein] dehydratase: Cal6303_5407.
- (2E)-Octadecenoyl-[acp] <=> Octadecanoyl-[acyl-carrier protein]. (2E)-Octadecenoyl-[acp] + NADH + H+ <=> Octadecanoyl-[acyl-carrier protein] + NAD+ (R07765, EC 1.3.1.9). Catalysed by enoyl-[acyl-carrier protein] reductase I: Cal6303_3272.
- Octanoic acid <=> [Lipoyl-carrier protein E2]-N6-octanoyl-L-lysine. ATP + Octanoic acid + Lipoyl-carrier protein E2 <=> [Lipoyl-carrier protein E2]-N6-octanoyl-L-lysine + AMP + Diphosphate (R12429, EC 6.3.1.20). Catalysed by lipoate---protein ligase: Cal6303_2899.
- Retinol <=> Retinal. Retinol + NAD+ <=> Retinal + NADH + H+ (R02124, EC 1.1.1.1). Catalysed by S-(hydroxymethyl)glutathione dehydrogenase / alcohol dehydrogenase: Cal6303_5270.
- beta-Carotene <=> Echinenone (R12179). Catalysed by beta-carotene ketolase (CrtO type): Cal6303_3059.
- Echinenone <=> Canthaxanthin (R12180). Catalysed by beta-carotene ketolase (CrtO type): Cal6303_3059.
- CoA <=> Acyl-carrier protein. CoA + Apo-[acyl-carrier protein] <=> Adenosine 3',5'-bisphosphate + Acyl-carrier protein (R01625, EC 2.7.8.-). Catalysed by 4'-phosphopantetheinyl transferase: Cal6303_1686, Cal6303_4725.
- 2,5-Dichloro-4-oxohex-2-enedioate <=> 2,5-Dichloro-carboxymethylenebut-2-en-4-olide. 2,5-Dichloro-carboxymethylenebut-2-en-4-olide + H2O <=> 2,5-Dichloro-4-oxohex-2-enedioate (R06835, EC 3.1.1.45). Catalysed by carboxymethylenebutenolidase: Cal6303_1875, Cal6303_2081, Cal6303_3217, Cal6303_3441.
- Fumarate <=> L-Aspartate. L-Aspartate <=> Fumarate + Ammonia (R00490, EC 4.3.1.1). Catalysed by aspartate ammonia-lyase: Cal6303_4299.
- L-Glutamate <=> L-Glutamine. L-Glutamine + H2O <=> L-Glutamate + Ammonia (R00256, EC 3.5.1.2, 6.3.5.5). Catalysed by glutaminase: Cal6303_1432; carbamoyl-phosphate synthase large subunit: Cal6303_4660; carbamoyl-phosphate synthase small subunit: Cal6303_1530; phosphoribosylformylglycinamidine synthase subunit PurQ / glutaminase: Cal6303_0148.
- L-Glutamate <=> D-Glutamate (R00260, EC 5.1.1.3). Catalysed by glutamate racemase: Cal6303_4788.
- L-Glutamate <=> (S)-1-Pyrroline-5-carboxylate. (S)-1-Pyrroline-5-carboxylate + NAD+ + 2 H2O <=> L-Glutamate + NADH + H+ (R00707, EC 1.2.1.88). Catalysed by RHH-type transcriptional regulator, proline utilization regulon repressor / proline dehydrogenase / delta 1-pyrroline-5-carboxylate dehydrogenase: Cal6303_0087.
- 2-Oxoglutarate <=> L-Glutamate. L-Glutamate + NAD+ + H2O <=> 2-Oxoglutarate + Ammonia + NADH + H+ (R00243, EC 1.4.1.3). Catalysed by glutamate dehydrogenase (NAD(P)+): Cal6303_3170.
- (4R)-4-Hydroxy-2-oxoglutarate <=> L-erythro-4-Hydroxyglutamate. L-erythro-4-Hydroxyglutamate + 2-Oxoglutarate <=> (4R)-4-Hydroxy-2-oxoglutarate + L-Glutamate (R05052, EC 2.6.1.1). Catalysed by aspartate aminotransferase: Cal6303_0072.
- L-erythro-4-Hydroxyglutamate <=> L-1-Pyrroline-3-hydroxy-5-carboxylate. L-1-Pyrroline-3-hydroxy-5-carboxylate + NAD+ + 2 H2O <=> L-erythro-4-Hydroxyglutamate + NADH + H+ (R04444, EC 1.2.1.88). Catalysed by RHH-type transcriptional regulator, proline utilization regulon repressor / proline dehydrogenase / delta 1-pyrroline-5-carboxylate dehydrogenase: Cal6303_0087.
- L-erythro-4-Hydroxyglutamate <=> L-1-Pyrroline-3-hydroxy-5-carboxylate. L-1-Pyrroline-3-hydroxy-5-carboxylate + NADP+ + 2 H2O <=> L-erythro-4-Hydroxyglutamate + NADPH + H+ (R04445, EC 1.2.1.88). Catalysed by RHH-type transcriptional regulator, proline utilization regulon repressor / proline dehydrogenase / delta 1-pyrroline-5-carboxylate dehydrogenase: Cal6303_0087.
- L-erythro-4-Hydroxyglutamate <=> L-4-Hydroxyglutamate semialdehyde. L-erythro-4-Hydroxyglutamate + NADH + H+ <=> L-4-Hydroxyglutamate semialdehyde + NAD+ + H2O (R05051, EC 1.2.1.88). Catalysed by RHH-type transcriptional regulator, proline utilization regulon repressor / proline dehydrogenase / delta 1-pyrroline-5-carboxylate dehydrogenase: Cal6303_0087.
- Glyoxylate <=> Glycolate. Glycolate + Acceptor <=> Glyoxylate + Reduced acceptor (R00476, EC 1.1.99.14). Catalysed by glycolate dehydrogenase FAD-linked subunit: Cal6303_5291; glycolate dehydrogenase FAD-binding subunit: Cal6303_0095; glycolate dehydrogenase iron-sulfur subunit: Cal6303_0094.
- L-Serine + Glyoxylate <=> Glycine + Hydroxypyruvate. L-Serine + Pyruvate <=> Hydroxypyruvate + L-Alanine (R00585, EC 2.6.1.51). Catalysed by alanine-glyoxylate transaminase / serine-glyoxylate transaminase / serine-pyruvate transaminase: Cal6303_1669.
- Acetate <=> Acetyl adenylate. ATP + Acetate <=> Diphosphate + Acetyl adenylate (R00316, EC 6.2.1.1). Catalysed by acetyl-CoA synthetase: Cal6303_3347.
- Acetyl adenylate <=> Acetyl-CoA. Acetyl adenylate + CoA <=> AMP + Acetyl-CoA (R00236, EC 6.2.1.1). Catalysed by acetyl-CoA synthetase: Cal6303_3347.
- Acetaldehyde <=> Acetate. Acetaldehyde + NAD+ + H2O <=> Acetate + NADH + H+ (R00710, EC 1.2.1.3). Catalysed by aldehyde dehydrogenase (NAD+): Cal6303_4914.
- Pyruvate <=> (R)-Lactate. (R)-Lactate + NAD+ <=> Pyruvate + NADH + H+ (R00704, EC 1.1.1.28). Catalysed by D-lactate dehydrogenase: Cal6303_4163.
- L-Cysteate <=> 3-Sulfopyruvate. L-Cysteate + 2-Oxoglutarate <=> 3-Sulfopyruvate + L-Glutamate (R02433, EC 2.6.1.1). Catalysed by aspartate aminotransferase: Cal6303_0072.
- D-Alanine <=> D-Alanyl-D-alanine. ATP + 2 D-Alanine <=> ADP + Orthophosphate + D-Alanyl-D-alanine (R01150, EC 6.3.2.4). Catalysed by D-alanine-D-alanine ligase: Cal6303_1959, Cal6303_3577.
- Pyruvate <=> Mercaptopyruvate. Mercaptopyruvate + Thioredoxin <=> Hydrogen sulfide + Pyruvate + Thioredoxin disulfide (R03105, EC 2.8.1.2). Catalysed by thiosulfate/3-mercaptopyruvate sulfurtransferase: Cal6303_0997.
- 3-Sulfinylpyruvate <=> 3-Sulfino-L-alanine. 3-Sulfino-L-alanine + 2-Oxoglutarate <=> 3-Sulfinylpyruvate + L-Glutamate (R02619, EC 2.6.1.1). Catalysed by aspartate aminotransferase: Cal6303_0072.
- L-Cysteine + [Enzyme]-cysteine <=> [Enzyme]-S-sulfanylcysteine. [Enzyme]-cysteine + L-Cysteine <=> [Enzyme]-S-sulfanylcysteine + L-Alanine (R07460, EC 2.8.1.7). Catalysed by cysteine desulfurase: Cal6303_0397, Cal6303_0632, Cal6303_4713.
- Mercaptopyruvate <=> L-Cysteine. L-Cysteine + 2-Oxoglutarate <=> Mercaptopyruvate + Glutamate (R00896, EC 2.6.1.1). Catalysed by aspartate aminotransferase: Cal6303_0072.
- Phosphoenolpyruvate <=> Pyruvate. Nucleoside triphosphate + Pyruvate <=> NDP + Phosphoenolpyruvate (R02320, EC 2.7.1.40). Catalysed by pyruvate kinase: Cal6303_0554.
- Oxaloacetate <=> L-Aspartate. L-Aspartate + H2O + Oxygen <=> Oxaloacetate + Ammonia + Hydrogen peroxide (R00357, EC 1.4.3.16). Catalysed by L-aspartate oxidase: Cal6303_4652.
- 2-Oxoglutarate <=> Succinyl-CoA. 2-Oxoglutarate + CoA + NAD+ <=> Succinyl-CoA + CO2 + NADH + H+ (R08549, EC 1.2.1.105). Catalysed by dihydrolipoyl dehydrogenase: Cal6303_4192.
- D-Glutamate <=> D-Glutamine. D-Glutamine + H2O <=> D-Glutamate + Ammonia (R01579, EC 3.5.1.2). Catalysed by glutaminase: Cal6303_1432; phosphoribosylformylglycinamidine synthase subunit PurQ / glutaminase: Cal6303_0148.
- trans,trans-Farnesyl diphosphate <=> Squalene. 2 trans,trans-Farnesyl diphosphate + NADPH + H+ <=> Squalene + 2 Diphosphate + NADP+ (R06223, EC 2.5.1.21). Catalysed by farnesyl-diphosphate farnesyltransferase: Cal6303_3755.
- 5'-Methylthioadenosine <=> 5'-S-Methyl-5'-thioinosine. 5'-Methylthioadenosine + H2O <=> 5'-S-Methyl-5'-thioinosine + Ammonia (R09660, EC 3.5.4.31). Catalysed by 5-methylthioadenosine/S-adenosylhomocysteine deaminase: Cal6303_4056.
- (S)-3-Hydroxyisobutyrate <=> (S)-Methylmalonate semialdehyde. (S)-3-Hydroxyisobutyrate + NAD+ <=> (S)-Methylmalonate semialdehyde + NADH + H+ (R05066, EC 1.1.1.31). Catalysed by 3-hydroxyisobutyrate dehydrogenase: Cal6303_4900.
- (S)-Methylmalonate semialdehyde <=> Methylmalonate. (S)-Methylmalonate semialdehyde + NAD+ + H2O <=> Methylmalonate + NADH + H+ (R03869, EC 1.2.1.3). Catalysed by aldehyde dehydrogenase (NAD+): Cal6303_4914.
- Phenylpyruvate <=> 2-Hydroxyphenylacetate. Phenylpyruvate + Oxygen <=> 2-Hydroxyphenylacetate + CO2 (R01372, EC 1.13.11.27). Catalysed by 4-hydroxyphenylpyruvate dioxygenase: Cal6303_0145.
- Phenylpyruvate <=> 2-Hydroxy-3-phenylpropenoate (R01378, EC 5.3.2.1). Catalysed by phenylpyruvate tautomerase: Cal6303_5502.
- 2-Phenylacetamide <=> Phenylacetic acid. 2-Phenylacetamide + H2O <=> Phenylacetic acid + Ammonia (R02540, EC 3.5.1.4). Catalysed by amidase: Cal6303_5248.
- 3-(4-Hydroxyphenyl)pyruvate <=> 2-Hydroxy-3-(4-hydroxyphenyl)propenoate (R03342, EC 5.3.2.1). Catalysed by phenylpyruvate tautomerase: Cal6303_5502.
- Itaconate <=> Itaconyl-CoA. ATP + Itaconate + CoA <=> ADP + Orthophosphate + Itaconyl-CoA (R02404, EC 6.2.1.5). Catalysed by succinyl-CoA synthetase alpha subunit: Cal6303_4533; succinyl-CoA synthetase beta subunit: Cal6303_4534.
- D-Ribulose 5-phosphate <=> D-Ribulose. ATP + D-Ribulose <=> ADP + D-Ribulose 5-phosphate (R01526, EC 2.7.1.47). Catalysed by D-ribulokinase: Cal6303_1302.
- GTP <=> Guanosine 3'-diphosphate 5'-triphosphate. ATP + GTP <=> AMP + Guanosine 3'-diphosphate 5'-triphosphate (R00429, EC 2.7.6.5). Catalysed by GTP diphosphokinase / guanosine-3',5'-bis(diphosphate) 3'-diphosphatase: Cal6303_0779.
- Guanosine 3'-diphosphate 5'-triphosphate <=> Guanosine 3',5'-bis(diphosphate). Guanosine 3'-diphosphate 5'-triphosphate + H2O <=> Guanosine 3',5'-bis(diphosphate) + Orthophosphate (R03409, EC 3.6.1.11, 3.6.1.40). Catalysed by exopolyphosphatase / guanosine-5'-triphosphate,3'-diphosphate pyrophosphatase: Cal6303_0960.
- Guanosine 3',5'-bis(diphosphate) <=> GDP. Guanosine 3',5'-bis(diphosphate) + H2O <=> GDP + Diphosphate (R00336, EC 3.1.7.2). Catalysed by GTP diphosphokinase / guanosine-3',5'-bis(diphosphate) 3'-diphosphatase: Cal6303_0779.
- GDP <=> GTP. GTP + Pyruvate <=> GDP + Phosphoenolpyruvate (R00430, EC 2.7.1.40). Catalysed by pyruvate kinase: Cal6303_0554.
- GTP <=> 3',5'-Cyclic GMP. GTP <=> 3',5'-Cyclic GMP + Diphosphate (R00434, EC 4.6.1.1). Catalysed by adenylate cyclase: Cal6303_0634, Cal6303_0723, Cal6303_4453, Cal6303_4738, Cal6303_5412.
- Xanthosine 5'-phosphate <=> Xanthosine. Xanthosine 5'-phosphate + H2O <=> Xanthosine + Orthophosphate (R02719, EC 3.1.3.5). Catalysed by 5'/3'-nucleotidase: Cal6303_3621, Cal6303_4232.
- GTP <=> dGTP. dGTP + Thioredoxin disulfide + H2O <=> GTP + Thioredoxin (R02020, EC 1.17.4.2). Catalysed by ribonucleotide reductase, class II: Cal6303_1739.
- dGTP <=> dGMP. dGTP + H2O <=> dGMP + Diphosphate (R01855, EC 3.6.1.-). Catalysed by XTP/dITP diphosphohydrolase: Cal6303_1586.
- Deoxyguanosine <=> dGMP. dGMP + H2O <=> Deoxyguanosine + Orthophosphate (R01968, EC 3.1.3.5). Catalysed by 5'/3'-nucleotidase: Cal6303_3621, Cal6303_4232.
- Tetrahydrofolate <=> 10-Formyltetrahydrofolate. 10-Formyltetrahydrofolate + H2O <=> Formate + Tetrahydrofolate (R00944, EC 3.5.1.10). Catalysed by formyltetrahydrofolate deformylase: Cal6303_1461.
- Folinic acid <=> 5,10-Methenyltetrahydrofolate. ATP + Folinic acid + H+ <=> ADP + Orthophosphate + 5,10-Methenyltetrahydrofolate (R02301, EC 6.3.3.2). Catalysed by 5-formyltetrahydrofolate cyclo-ligase: Cal6303_1000.
- Tetrahydrofolate <=> 10-Formyltetrahydrofolate. L-Methionyl-tRNA + 10-Formyltetrahydrofolate <=> Tetrahydrofolate + N-Formylmethionyl-tRNA (R03940, EC 2.1.2.9). Catalysed by methionyl-tRNA formyltransferase: Cal6303_3852.
- Tetrahydrofolate <=> 5,10-Methenyltetrahydrofolate. 5'-Phosphoribosylglycinamide + 5,10-Methenyltetrahydrofolate + H2O <=> 5'-Phosphoribosyl-N-formylglycinamide + Tetrahydrofolate (R04326, EC 2.1.2.2). Catalysed by phosphoribosylglycinamide formyltransferase 1: Cal6303_2012.
- Thiosulfate <=> Sulfite. Thiosulfate + Cyanide ion <=> Sulfite + Thiocyanate (R01931, EC 2.8.1.1). Catalysed by thiosulfate/3-mercaptopyruvate sulfurtransferase: Cal6303_0997.
- Sulfate <=> Adenylyl sulfate. ADP + Sulfate <=> Orthophosphate + Adenylyl sulfate (R00530, EC 2.7.7.5). Catalysed by sulfate adenylyltransferase (ADP) / ATP adenylyltransferase: Cal6303_1144.
- Adenylyl sulfate <=> P1,P4-Bis(5'-adenosyl)tetraphosphate. Adenylyl sulfate + ATP <=> Sulfate + P1,P4-Bis(5'-adenosyl)tetraphosphate (R01618, EC 2.7.7.53). Catalysed by sulfate adenylyltransferase (ADP) / ATP adenylyltransferase: Cal6303_1144.
- Adenosine <=> Adenine. Adenosine + Orthophosphate <=> Adenine + alpha-D-Ribose 1-phosphate (R01561, EC 2.4.2.1). Catalysed by purine-nucleoside/S-methyl-5'-thioadenosine phosphorylase / adenosine deaminase: Cal6303_3383.
